One subsystem of 700097 (SBRG/Pseudomonas_putida_GEMs), a genome-scale metabolic model of an organism or community that the file does not name: 14 reactions and 6 genes.
The model file names no subsystems; reactions are grouped by the subsystem or pathway that their identifiers have in BiGG, VMH, KEGG or MetaCyc, so a group may be only a fragment of its pathway.

reaction | equation | compartment | EC | gene rule | PMID
galactosyltransferase LPS core synthesis galactosyl 1 3Hep1 heptosyl 1 3 heptosyl 1 5 kdo2 lipidA | Heptosyl heptosyl kdo2 lipidA from pseudomonas + UDPgalactose -> Galactosyl heptosyl heptosyl kdo2 lipidA + H+ + UDP | cytosol | - | PP_0343 | -
glucosyltransferase LPS core synthesis glycosyl 1 4 galactosyl 1 3Hep1 heptosyl 1 3 heptosyl 1 5 kdo2 lipidA | Galactosyl heptosyl heptosyl kdo2 lipidA + UDPglucose -> Glucosyl 1 4 galactosyl 1 3 heptosyl 1 3 heptosyl 1 5 kdo2 lipidA + H+ + UDP | cytosol | - | PP_4943 | -
LPS heptose kinase I P putida LPS core synthesis | ATP + Heptosyl heptosyl kdo2 lipidA from pseudomonas -> ADP + H+ + Heptosyl 1 3 phospho 4 heptosyl 1 5 kdo2 lipidA | cytosol | - | PP_0344 | -
LPS heptose kinase II Pputida LPS core synthesis | ATP + Heptosyl 1 3 phospho 4 heptosyl 1 5 kdo2 lipidA -> ADP + H+ + Heptosyl 1 3 biphospho 2 4 heptosyl 1 5 kdo2 lipidA | cytosol | - | PP_0346 | -
phosphoethanolamine transferase c C161 | Heptosyl 1 3 biphospho 2 4 heptosyl 1 5 kdo2 lipidA + Phosphatidylethanolamine (dihexadec-9enoyl, n-C16:1) -> 1,2-Diacyl-sn-glycerol (dihexadec-9-enoyl, n-C16:1) + Heptosyl 1 3 ethanolaminephosphate 2 phospho 4 heptosyl 1 5 kdo2 lipidA | cytosol | - | - | -
LPS heptose kinase III Pputida LPS core synthesis | ATP + Heptosyl 1 3 ethanolaminephosphate 2 phospho 4 heptosyl 1 5 kdo2 lipidA -> ADP + H+ + Phospho 6 heptosyl 1 3 ethanolaminephosphate 2 phospho 4 heptosyl 1 5 kdo2 lipidA | cytosol | - | PP_0346 | -
LPS heptose carbamoyltransferase LPS core P putida synthesis | Carbamoyl phosphate + Phospho 6 heptosyl 1 3 ethanolaminephosphate 2 phospho 4 heptosyl 1 5 kdo2 lipidA -> H+ + Carbamyl 7 phospho 6 heptosyl 1 3 ethanolaminephosphate 2 phospho 4 heptosyl 1 5 kdo2 lipidA + Phosphate | cytosol | - | PP_4944 | -
galactosyltransferase LPS core synthesis galactosyl 1 3Hep1 heptosyl 1 3 heptosyl 1 5 kdo2 lipidA | Carbamyl 7 phospho 6 heptosyl 1 3 ethanolaminephosphate 2 phospho 4 heptosyl 1 5 kdo2 lipidA + UDPgalactose -> Galactosyl 1 3 LPS inner core kt + H+ + UDP | cytosol | - | PP_0343 | -
glucosyltransferase LPS core synthesis glycosyl 1 4 galactosyl 1 3Hep1 heptosyl 1 3 heptosyl 1 5 kdo2 lipidA | Galactosyl 1 3 LPS inner core kt + UDPglucose -> Glucosyl 1 4 galactosyl 1 3 LPS iner core kt + H+ + UDP | cytosol | - | PP_4943 | -
LPS alanyltransferase LPS core Pputida synthesis | L-Alanyl-tRNA(Ala) + Glucosyl 1 4 galactosyl 1 3 LPS iner core kt -> Glucosyl 1 4 alanyl 2 galactosyl 1 3Hep1 heptosyl 1 3 heptosyl 1 5 kdo2 lipidA + TRNA(Ala) | cytosol | - | - | -
glycosyltransferase III LPS core synthesis glucosyl 1 3 glucosyl 1 4 alanyl 2 galactosyl 1 3Hep1 heptosyl 1 3 heptosyl 1 5 kdo2 lipidA | Glucosyl 1 4 alanyl 2 galactosyl 1 3Hep1 heptosyl 1 3 heptosyl 1 5 kdo2 lipidA + UDPglucose -> Glucosyl 1 3 glucosyl 1 4 alanyl 2 galactosyl 1 3Hep1 heptosyl 1 3 heptosyl 1 5 kdo2 lipidA + H+ + UDP | cytosol | - | - | -
glycosyltransferase IV LPS core synthesis glucosyl 1 6 glucosyl 1 3 glucosyl 1 4 alanyl 2 galactosyl 1 3Hep1 heptosyl 1 3 heptosyl 1 5 kdo2 lipidA | Glucosyl 1 3 glucosyl 1 4 alanyl 2 galactosyl 1 3Hep1 heptosyl 1 3 heptosyl 1 5 kdo2 lipidA + UDPglucose -> H+ + Lipopolysaccharide core Pputida + UDP | cytosol | - | - | -
core oligosaccharide lipid A transport via ABC system periplasm | ATP [cytosol] + H2O [cytosol] + Lipopolysaccharide core Pputida [cytosol] -> ADP [cytosol] + H+ [cytosol] + Lipopolysaccharide core Pputida [compartment p] + Phosphate [cytosol] | several | - | PP_4935 | -
phosphoethanolamine transferase c C181 | Heptosyl 1 3 biphospho 2 4 heptosyl 1 5 kdo2 lipidA + Phosphatidylethanolamine (dioctadec-11-enoyl, n-C18:1) -> 1,2-Diacyl-sn-glycerol (dioctadec-11-enoyl, n-C18:1) + Heptosyl 1 3 ethanolaminephosphate 2 phospho 4 heptosyl 1 5 kdo2 lipidA | cytosol | - | - | -

Subsystem: Cell Envelope Biosynthesis, LPS Biosynthesis